Organism: Citrobacter amalonaticus Y19
Category: Metabolite Pathway / Metabolic
Propagated by homology from SMP0001911

Summary
Menaquinol biosynthesis starts with chorismate being metabolized into isochorismate through a isochorismate synthase. Isochorismate then interacts with 2-oxoglutare and a hydrogen ion through a 2-succinyl-5-enolpyruvyl-6-hydroxy-3-cyclohexene-1-carboxylate synthase resulting in the release of a carbon dioxide and a 2-succinyl-5-enolpyruvyl-6-hydroxy-3-cyclohexene-1-carboxylate. The latter compound then interacts with (1R,6R)-2-succinyl-6-hydroxy-2,4-cyclohexadiene-1-carboxylate synthase resulting in the release of a pyruvate and a (1R,6R)-6-hydroxy-2-succinylcyclohexa-2,4-diene-1-carboxylate. This compound is the dehydrated through a o-succinylbenzoate synthase resulting in the release of a water molecule and a 2-succinylbenzoate. This compound then interacts with a coenzyme A and an ATP through a o-succinylbenzoate CoA ligase resulting in the release of a diphosphate, a AMP and a succinylbenzoyl-CoA. The latter compound interacts with a hydrogen ion through a 1,4-dihydroxy-2-naphthoyl-CoA synthase resulting in the release of a water molecule or a 1,4-dihydroxy-2-naphthoyl-CoA. This compound then interacts with water through a 1,4-dihydroxy-2-naphthoyl-CoA thioesterase resulting in the release of a coenzyme A, a hydrogen ion and a 1,4-dihydroxy-2-naphthoate. The 1,4-dihydroxy-2-naphthoate can interact with either farnesylfarnesylgeranyl-PP or octaprenyl diphosphate and a hydrogen ion through a 1,4-dihydroxy-2-naphthoate octaprenyltransferase resulting in a release of a carbon dioxide, a pyrophosphate and a demethylmenaquinol-8. This compound then interacts with SAM through a bifunctional 2-octaprenyl-6-methoxy-1,4-benzoquinone methylase and S-adenosylmethionine:2-DMK methyltransferase resulting in a hydrogen ion, a s-adenosyl-L-homocysteine and a menaquinol.

Pathway: Menaquinol Biosythesis (SMP0465919)